# Metabolic pathways - Candidatus Blochmanniella vafra (part 3 of 3)
KEGG pathway bva01100
Organism: Candidatus Blochmanniella vafra (Prokaryotes > Bacteria > Enterobacteria > Blochmanniella)
Genes are placed on KEGG's reference pathway by orthology. The organism may not use every step.

Further reactions:
- L-Glutamate <=> L-Glutamyl-tRNA(Glu). tRNA(Glu) + L-Glutamate + ATP <=> L-Glutamyl-tRNA(Glu) + Diphosphate + AMP (R05578, EC 6.1.1.17). Catalysed by glutamyl-tRNA synthetase: gltX (BVAF_504).
- Glycine <=> Ammonia. Glycine + Tetrahydrofolate + NAD+ <=> 5,10-Methylenetetrahydrofolate + Ammonia + CO2 + NADH + H+ (R01221, EC 1.4.1.27). Catalysed by dihydrolipoyl dehydrogenase: lpdA.
- Adenylyl-[sulfur-carrier protein] <=> Thiocarboxy-[sulfur-carrier protein]. [Enzyme]-S-sulfanylcysteine + Adenylyl-[sulfur-carrier protein] + Reduced acceptor <=> AMP + Thiocarboxy-[sulfur-carrier protein] + [Enzyme]-cysteine + Acceptor (R07461, EC 2.8.1.4). Catalysed by tRNA uracil 4-sulfurtransferase: thiI (BVAF_240).
- Demethylmenaquinol <=> Menaquinol. Demethylmenaquinol + S-Adenosyl-L-methionine <=> Menaquinol + S-Adenosyl-L-homocysteine (R09736, EC 2.1.1.163). Catalysed by demethylmenaquinone methyltransferase / 2-methoxy-6-polyprenyl-1,4-benzoquinol methylase: ubiE.
- L-Leucine <=> 4-Methyl-2-oxopentanoate. L-Leucine + 2-Oxoglutarate <=> 4-Methyl-2-oxopentanoate + L-Glutamate (R01090, EC 2.6.1.42). Catalysed by branched-chain amino acid aminotransferase: ilvE.
- Oxaloacetate <=> L-Aspartate. L-Aspartate + 2-Oxoglutarate <=> Oxaloacetate + L-Glutamate (R00355, EC 2.6.1.1). Catalysed by aspartate aminotransferase: aspC.
- Anthraniloyl-CoA <=> 2-Methylquinolin-4-ol. Anthraniloyl-CoA + 2 Malonyl-CoA <=> 2-Methylquinolin-4-ol + 3 CO2 + 3 CoA (R12049, EC 2.3.1.-). Catalysed by acyl carrier protein: acpP (BVAF_406).
- Indoleglycerol phosphate <=> Indole. Indoleglycerol phosphate <=> Indole + D-Glyceraldehyde 3-phosphate (R02340, EC 4.2.1.20). Catalysed by tryptophan synthase alpha chain: trpA; tryptophan synthase beta chain: trpB.
- 5,10-Methylenetetrahydrofolate <=> 5-Methyltetrahydrofolate. 5-Methyltetrahydrofolate + NAD+ <=> 5,10-Methylenetetrahydrofolate + NADH + H+ (R07168, EC 1.5.1.54). Catalysed by methylenetetrahydrofolate reductase (NADH): metF (BVAF_600).
- L-Glutamine <=> Carbamoyl phosphate. 2 ATP + L-Glutamine + HCO3- + H2O <=> 2 ADP + Orthophosphate + L-Glutamate + Carbamoyl phosphate (R00575, EC 6.3.5.5). Catalysed by carbamoyl-phosphate synthase large subunit: carB (BVAF_124); carbamoyl-phosphate synthase small subunit: carA (BVAF_123).
- L-Threonine <=> 2-Oxobutanoate. L-Threonine <=> 2-Oxobutanoate + Ammonia (R00996, EC 4.3.1.19). Catalysed by threonine dehydratase: ilvA (BVAF_591).
- Carbamoyl phosphate <=> L-Citrulline. Carbamoyl phosphate + L-Ornithine <=> Orthophosphate + L-Citrulline (R01398, EC 2.1.3.3). Catalysed by ornithine carbamoyltransferase: argI (BVAF_031).
- O-Phospho-L-homoserine <=> L-Threonine. O-Phospho-L-homoserine + H2O <=> L-Threonine + Orthophosphate (R01466, EC 4.2.3.1). Catalysed by threonine synthase: thrC (BVAF_114).
- L-Serine <=> Pyruvate. L-Serine <=> Pyruvate + Ammonia (R00220, EC 4.3.1.19). Catalysed by threonine dehydratase: ilvA.
- 1D-myo-Inositol 3-phosphate <=> myo-Inositol. 1D-myo-Inositol 3-phosphate + H2O <=> myo-Inositol + Orthophosphate (R01187, EC 3.1.3.25). Catalysed by myo-inositol-1(or 4)-monophosphatase: suhB (BVAF_537).
- Agmatine <=> Putrescine. Agmatine + H2O <=> Putrescine + Urea (R01157, EC 3.5.3.11). Catalysed by agmatinase: speB (BVAF_255).
- Dihydrolipoylprotein <=> Lipoylprotein. Dihydrolipoylprotein + NAD+ <=> Lipoylprotein + NADH + H+ (R03815, EC 1.8.1.4). Catalysed by dihydrolipoyl dehydrogenase: lpdA.
- 1-Acyl-sn-glycerol 3-phosphate <=> Phosphatidate. Phosphatidate + CoA <=> 1-Acyl-sn-glycerol 3-phosphate + Acyl-CoA (R02241, EC 2.3.1.51). Catalysed by 1-acyl-sn-glycerol-3-phosphate acyltransferase: plsC (BVAF_066).
- 3-Phosphonooxypyruvate <=> O-Phospho-L-serine. O-Phospho-L-serine + 2-Oxoglutarate <=> 3-Phosphonooxypyruvate + L-Glutamate (R04173, EC 2.6.1.52). Catalysed by phosphoserine aminotransferase: serC.
- L-Arogenate <=> L-Phenylalanine. L-Arogenate <=> L-Phenylalanine + H2O + CO2 (R00691, EC 4.2.1.51). Catalysed by chorismate mutase / prephenate dehydratase: pheA.
- Ubiquinone + NADH + H+ => Ubiquinol + NAD+. Ubiquinone + NADH + H+ + 4 H+ <=> Ubiquinol + NAD+ + 4 H+ (R11945, EC 7.1.1.2). Catalysed by NADH-quinone oxidoreductase subunit A: nuoA (BVAF_494); NADH-quinone oxidoreductase subunit B: nuoB (BVAF_493); NADH-quinone oxidoreductase subunit E: nuoE (BVAF_491); NADH-quinone oxidoreductase subunit F: nuoF (BVAF_490); NADH-quinone oxidoreductase subunit G: nuoG (BVAF_489); NADH-quinone oxidoreductase subunit H: nuoH (BVAF_488); NADH-quinone oxidoreductase subunit I: nuoI (BVAF_487); NADH-quinone oxidoreductase subunit J: nuoJ (BVAF_486); NADH-quinone oxidoreductase subunit K: nuoK (BVAF_485); NADH-quinone oxidoreductase subunit L: nuoL (BVAF_484); NADH-quinone oxidoreductase subunit M: nuoM (BVAF_483); NADH-quinone oxidoreductase subunit N: nuoN (BVAF_482); NADH-quinone oxidoreductase subunit C/D: nuoC (BVAF_492).
- D-Ribose 5-phosphate <=> 5-Phospho-alpha-D-ribose 1-diphosphate. ATP + D-Ribose 5-phosphate <=> AMP + 5-Phospho-alpha-D-ribose 1-diphosphate (R01049, EC 2.7.6.1). Catalysed by ribose-phosphate pyrophosphokinase: prs (BVAF_348).
- 2-Oxoadipate <=> Glutaryl-CoA. 2-Oxoadipate + CoA + NAD+ <=> Glutaryl-CoA + CO2 + NADH + H+ (R01933, EC 1.2.1.-). Catalysed by dihydrolipoyl dehydrogenase: lpdA; 2-oxoglutarate dehydrogenase E2 component (dihydrolipoamide succinyltransferase): sucB.
- Malonyl-[acyl-carrier protein] + Hexadecanoyl-[acp] <=> 3-Oxostearoyl-[acp]. Hexadecanoyl-[acp] + Malonyl-[acyl-carrier protein] <=> 3-Oxostearoyl-[acp] + Acyl-carrier protein + CO2 (R07762, EC 2.3.1.41). Catalysed by 3-oxoacyl-[acyl-carrier-protein] synthase I: fabB.
- 3-Oxostearoyl-[acp] <=> (3R)-3-Hydroxyoctadecanoyl-[acyl-carrier protein]. 3-Oxostearoyl-[acp] + NADPH + H+ <=> (3R)-3-Hydroxyoctadecanoyl-[acyl-carrier protein] + NADP+ (R07763, EC 1.1.1.100). Catalysed by 3-oxoacyl-[acyl-carrier protein] reductase: fabG.
- (3R)-3-Hydroxyoctadecanoyl-[acyl-carrier protein] <=> (2E)-Octadecenoyl-[acp]. (3R)-3-Hydroxyoctadecanoyl-[acyl-carrier protein] <=> (2E)-Octadecenoyl-[acp] + H2O (R07764, EC 2.3.1.-, 4.2.1.-). Catalysed by 3-hydroxyacyl-[acyl-carrier-protein] dehydratase: fabZ.
- (2E)-Octadecenoyl-[acp] <=> Octadecanoyl-[acyl-carrier protein]. (2E)-Octadecenoyl-[acp] + NADH + H+ <=> Octadecanoyl-[acyl-carrier protein] + NAD+ (R07765, EC 1.3.1.9). Catalysed by enoyl-[acyl-carrier protein] reductase I: fabI.
- Octanoic acid <=> [Lipoyl-carrier protein E2]-N6-octanoyl-L-lysine. ATP + Octanoic acid + Lipoyl-carrier protein E2 <=> [Lipoyl-carrier protein E2]-N6-octanoyl-L-lysine + AMP + Diphosphate (R12429, EC 6.3.1.20). Catalysed by lipoate---protein ligase: lplA (BVAF_360).
- CoA <=> Acyl-carrier protein. CoA + Apo-[acyl-carrier protein] <=> Adenosine 3',5'-bisphosphate + Acyl-carrier protein (R01625, EC 2.7.8.7). Catalysed by holo-[acyl-carrier protein] synthase: acpS (BVAF_540).
- L-Glutamate <=> L-Glutamine. L-Glutamine + H2O <=> L-Glutamate + Ammonia (R00256, EC 6.3.5.5). Catalysed by carbamoyl-phosphate synthase large subunit: carB; carbamoyl-phosphate synthase small subunit: carA.
- L-Glutamate <=> D-Glutamate (R00260, EC 5.1.1.3). Catalysed by glutamate racemase: murI (BVAF_599).
- (4R)-4-Hydroxy-2-oxoglutarate <=> L-erythro-4-Hydroxyglutamate. L-erythro-4-Hydroxyglutamate + 2-Oxoglutarate <=> (4R)-4-Hydroxy-2-oxoglutarate + L-Glutamate (R05052, EC 2.6.1.1). Catalysed by aspartate aminotransferase: aspC.
- Pyridoxine <=> Pyridoxine phosphate. Pyridoxine + Orthophosphate <=> Pyridoxine phosphate + H2O (R01911, EC 3.1.3.74). Catalysed by sugar-phosphatase / pyridoxal phosphatase: yigL (BVAF_578).
- Pyruvate <=> Acetyl-CoA. Pyruvate + CoA + NAD+ <=> Acetyl-CoA + CO2 + NADH + H+ (R00209, EC 1.2.1.104). Catalysed by pyruvate dehydrogenase E1 component: aceE (BVAF_154); dihydrolipoyl dehydrogenase: lpdA; pyruvate dehydrogenase E2 component (dihydrolipoyllysine-residue acetyltransferase): aceF (BVAF_153).
- Pyruvate <=> L-Cysteine. L-Cysteine + H2O <=> Hydrogen sulfide + Pyruvate + Ammonia (R00782, EC 4.4.1.13). Catalysed by cysteine-S-conjugate beta-lyase: metC.
- L-Cystine <=> Thiocysteine. L-Cystine + H2O <=> Pyruvate + Ammonia + Thiocysteine (R02408, EC 4.4.1.13). Catalysed by cysteine-S-conjugate beta-lyase: metC.
- L-Cysteate <=> 3-Sulfopyruvate. L-Cysteate + 2-Oxoglutarate <=> 3-Sulfopyruvate + L-Glutamate (R02433, EC 2.6.1.1). Catalysed by aspartate aminotransferase: aspC.
- D-Alanine <=> D-Alanyl-D-alanine. ATP + 2 D-Alanine <=> ADP + Orthophosphate + D-Alanyl-D-alanine (R01150, EC 6.3.2.4). Catalysed by D-alanine-D-alanine ligase: ddl (BVAF_475).
- 3-Sulfinylpyruvate <=> 3-Sulfino-L-alanine. 3-Sulfino-L-alanine + 2-Oxoglutarate <=> 3-Sulfinylpyruvate + L-Glutamate (R02619, EC 2.6.1.1). Catalysed by aspartate aminotransferase: aspC.
- L-Cysteine + [Enzyme]-cysteine <=> [Enzyme]-S-sulfanylcysteine. [Enzyme]-cysteine + L-Cysteine <=> [Enzyme]-S-sulfanylcysteine + L-Alanine (R07460, EC 2.8.1.7). Catalysed by cysteine desulfurase: iscS (BVAF_536).
- Mercaptopyruvate <=> L-Cysteine. L-Cysteine + 2-Oxoglutarate <=> Mercaptopyruvate + Glutamate (R00896, EC 2.6.1.1). Catalysed by aspartate aminotransferase: aspC.
- Phosphoenolpyruvate <=> Pyruvate. Nucleoside triphosphate + Pyruvate <=> NDP + Phosphoenolpyruvate (R02320, EC 2.7.1.40). Catalysed by pyruvate kinase: pykA.
- 2-Oxoglutarate <=> Succinyl-CoA. 2-Oxoglutarate + CoA + NAD+ <=> Succinyl-CoA + CO2 + NADH + H+ (R08549, EC 1.2.1.105). Catalysed by 2-oxoglutarate dehydrogenase E1 component: sucA; dihydrolipoyl dehydrogenase: lpdA; 2-oxoglutarate dehydrogenase E2 component (dihydrolipoamide succinyltransferase): sucB.
- Itaconate <=> Itaconyl-CoA. ATP + Itaconate + CoA <=> ADP + Orthophosphate + Itaconyl-CoA (R02404, EC 6.2.1.5). Catalysed by succinyl-CoA synthetase alpha subunit: sucD; succinyl-CoA synthetase beta subunit: sucC.
- GDP <=> GTP. GTP + Pyruvate <=> GDP + Phosphoenolpyruvate (R00430, EC 2.7.1.40). Catalysed by pyruvate kinase: pykA.
- Dihydrofolate <=> Folate. Dihydrofolate + NAD+ <=> Folate + NADH + H+ (R02235, EC 1.5.1.3). Catalysed by dihydrofolate reductase: folA.
- Folate <=> Tetrahydrofolate. Tetrahydrofolate + 2 NAD+ <=> Folate + 2 NADH + 2 H+ (R00937, EC 1.5.1.3). Catalysed by dihydrofolate reductase: folA.
- Folinic acid <=> 5,10-Methenyltetrahydrofolate. ATP + Folinic acid + H+ <=> ADP + Orthophosphate + 5,10-Methenyltetrahydrofolate (R02301, EC 6.3.3.2). Catalysed by 5-formyltetrahydrofolate cyclo-ligase: ygfA (BVAF_259).
- Tetrahydrofolate <=> 10-Formyltetrahydrofolate. L-Methionyl-tRNA + 10-Formyltetrahydrofolate <=> Tetrahydrofolate + N-Formylmethionyl-tRNA (R03940, EC 2.1.2.9). Catalysed by methionyl-tRNA formyltransferase: fmt (BVAF_219).
- Folate <=> Tetrahydrofolate. Tetrahydrofolate + 2 NADP+ <=> Folate + 2 NADPH + 2 H+ (R00940, EC 1.5.1.3). Catalysed by dihydrofolate reductase: folA.
- Dihydrofolate <=> Folate. Dihydrofolate + NADP+ <=> Folate + NADPH + H+ (R02236, EC 1.5.1.3). Catalysed by dihydrofolate reductase: folA.
- P1,P4-Bis(5'-adenosyl)tetraphosphate <=> ADP. P1,P4-Bis(5'-adenosyl)tetraphosphate + H2O <=> 2 ADP (R00125, EC 3.6.1.41). Catalysed by bis(5'-nucleosyl)-tetraphosphatase (symmetrical): apaH (BVAF_126).
- AMP <=> Adenine. AMP + Diphosphate <=> Adenine + 5-Phospho-alpha-D-ribose 1-diphosphate (R00190, EC 2.4.2.7). Catalysed by adenine phosphoribosyltransferase: apt (BVAF_303).
- dATP <=> dADP. dATP + Pyruvate <=> dADP + Phosphoenolpyruvate (R01138, EC 2.7.1.40). Catalysed by pyruvate kinase: pykA.
- dADP <=> dAMP. ATP + dAMP <=> ADP + dADP (R01547, EC 2.7.4.3). Catalysed by adenylate kinase: adk.
- 1-(5'-Phosphoribosyl)-5-amino-4-imidazolecarboxamide <=> 5-Amino-4-imidazolecarboxyamide. 1-(5'-Phosphoribosyl)-5-amino-4-imidazolecarboxamide + Diphosphate <=> 5-Amino-4-imidazolecarboxyamide + 5-Phospho-alpha-D-ribose 1-diphosphate (R04378, EC 2.4.2.7). Catalysed by adenine phosphoribosyltransferase: apt.
- Dimethylallyl diphosphate <=> tRNA containing 6-isopentenyladenosine. Dimethylallyl diphosphate + tRNA adenine <=> Diphosphate + tRNA containing 6-isopentenyladenosine (R01122, EC 2.5.1.75). Catalysed by tRNA dimethylallyltransferase: miaA (BVAF_079).
- D-Fructose 1-phosphate <=> Glycerone phosphate. D-Fructose 1-phosphate <=> Glycerone phosphate + D-Glyceraldehyde (R02568, EC 4.1.2.13). Catalysed by fructose-bisphosphate aldolase, class II: fbaA.
- D-Mannose <=> D-Mannose 6-phosphate. Protein N(pi)-phospho-L-histidine + D-Mannose <=> Protein histidine + D-Mannose 6-phosphate (R02630, EC 2.7.1.191). Catalysed by mannose PTS system EIIAB component: manX (BVAF_446); mannose PTS system EIIC component: manY (BVAF_447); mannose PTS system EIID component: manZ (BVAF_448).
- CDP <=> CMP. ATP + CMP <=> ADP + CDP (R00512, EC 2.7.4.25). Catalysed by CMP/dCMP kinase: cmk (BVAF_384).
- dUDP <=> dUMP. ATP + dUMP <=> ADP + dUDP (R02098, EC 2.7.4.9). Catalysed by dTMP kinase: tmk.
- L-Serine <=> 5,10-Methylenetetrahydromethanopterin. L-Serine + 5,6,7,8-Tetrahydromethanopterin <=> 5,10-Methylenetetrahydromethanopterin + Glycine + H2O (R09099, EC 2.1.2.1). Catalysed by glycine hydroxymethyltransferase: glyA.
- Heme <=> Heme O. Heme + H2O + trans,trans-Farnesyl diphosphate <=> Heme O + Diphosphate (R07411, EC 2.5.1.141). Catalysed by heme o synthase: cyoE (BVAF_242).
- UMP <=> Uracil. UMP + Diphosphate <=> Uracil + 5-Phospho-alpha-D-ribose 1-diphosphate (R00966, EC 2.4.2.9). Catalysed by uracil phosphoribosyltransferase: upp (BVAF_520).
- Riboflavin <=> FMN. FMN + H2O <=> Riboflavin + Orthophosphate (R00548, EC 3.1.3.102). Catalysed by FMN hydrolase / 5-amino-6-(5-phospho-D-ribitylamino)uracil phosphatase: yigB.
- Thiamin diphosphate <=> Thiamin triphosphate. Thiamin diphosphate + ADP <=> Thiamin triphosphate + AMP (R11319, EC 2.7.4.3). Catalysed by adenylate kinase: adk.
- Inositol 1-phosphate <=> myo-Inositol. Inositol 1-phosphate + H2O <=> myo-Inositol + Orthophosphate (R01185, EC 3.1.3.25). Catalysed by myo-inositol-1(or 4)-monophosphatase: suhB.
- 2-Polyprenyl-6-methoxyphenol <=> 2-Polyprenyl-6-methoxy-1,4-benzoquinone. 2-Polyprenyl-6-methoxyphenol + Oxygen <=> 2-Polyprenyl-6-methoxy-1,4-benzoquinone + H2O (R08773, EC 1.14.13.-). Catalysed by 2-octaprenyl-6-methoxyphenol hydroxylase: ubiH.
- 2-Polyprenyl-6-methoxy-1,4-benzoquinone <=> 2-Polyprenyl-3-methyl-6-methoxy-1,4-benzoquinone. 2-Polyprenyl-6-methoxy-1,4-benzoquinone + S-Adenosyl-L-methionine <=> 2-Polyprenyl-3-methyl-6-methoxy-1,4-benzoquinone + S-Adenosyl-L-homocysteine (R08774). Catalysed by demethylmenaquinone methyltransferase / 2-methoxy-6-polyprenyl-1,4-benzoquinol methylase: ubiE.
- 2-Polyprenyl-3-methyl-6-methoxy-1,4-benzoquinone <=> 2-Polyprenyl-3-methyl-5-hydroxy-6-methoxy-1,4-benzoquinone. 2-Polyprenyl-3-methyl-6-methoxy-1,4-benzoquinone + Reduced acceptor + Oxygen <=> 2-Polyprenyl-3-methyl-5-hydroxy-6-methoxy-1,4-benzoquinone + Acceptor + H2O (R08775, EC 1.14.13.-). Catalysed by 3-demethoxyubiquinol 3-hydroxylase: ubiF.
- Links Ubiquinol and Ubiquinone. 2 Ubiquinol + Oxygen + 8 H+ <=> 2 Ubiquinone + 2 H2O + 8 H+ (R11335, EC 7.1.1.3). Catalysed by cytochrome o ubiquinol oxidase subunit II: cyoA (BVAF_246); cytochrome o ubiquinol oxidase subunit I: cyoB (BVAF_245).
- meso-2,6-Diaminoheptanedioate <=> UDP-N-acetylmuramoyl-L-alanyl-gamma-D-glutamyl-meso-2,6-diaminopimelate. ATP + UDP-N-acetylmuramoyl-L-alanyl-D-glutamate + meso-2,6-Diaminoheptanedioate <=> ADP + Orthophosphate + UDP-N-acetylmuramoyl-L-alanyl-gamma-D-glutamyl-meso-2,6-diaminopimelate (R02788, EC 6.3.2.13). Catalysed by UDP-N-acetylmuramoyl-L-alanyl-D-glutamate--2,6-diaminopimelate ligase: murE (BVAF_138).
- UDP-N-acetylmuramoyl-L-alanyl-gamma-D-glutamyl-meso-2,6-diaminopimelate <=> UDP-N-acetylmuramoyl-L-alanyl-D-glutamyl-6-carboxy-L-lysyl-D-alanyl-D-alanine. ATP + UDP-N-acetylmuramoyl-L-alanyl-gamma-D-glutamyl-meso-2,6-diaminopimelate + D-Alanyl-D-alanine <=> ADP + Orthophosphate + UDP-N-acetylmuramoyl-L-alanyl-D-glutamyl-6-carboxy-L-lysyl-D-alanyl-D-alanine (R04617, EC 6.3.2.10). Catalysed by UDP-N-acetylmuramoyl-tripeptide--D-alanyl-D-alanine ligase: murF (BVAF_139).
- UDP-N-acetylmuramoyl-L-alanyl-D-glutamyl-6-carboxy-L-lysyl-D-alanyl-D-alanine <=> Undecaprenyl-diphospho-N-acetylmuramoyl-L-alanyl-D-glutamyl-meso-2,6-diaminopimeloyl-D-alanyl-D-alanine. UDP-N-acetylmuramoyl-L-alanyl-D-glutamyl-6-carboxy-L-lysyl-D-alanyl-D-alanine + di-trans,poly-cis-Undecaprenyl phosphate <=> UMP + Undecaprenyl-diphospho-N-acetylmuramoyl-L-alanyl-D-glutamyl-meso-2,6-diaminopimeloyl-D-alanyl-D-alanine (R05630, EC 2.7.8.13). Catalysed by phospho-N-acetylmuramoyl-pentapeptide-transferase: mraY (BVAF_140).
- Undecaprenyl-diphospho-N-acetylmuramoyl-L-alanyl-D-glutamyl-meso-2,6-diaminopimeloyl-D-alanyl-D-alanine <=> Undecaprenyl-diphospho-N-acetylmuramoyl-(N-acetylglucosamine)-L-alanyl-D-glutamyl-meso-2,6-diaminopimeloyl-D-alanyl-D-alanine. Undecaprenyl-diphospho-N-acetylmuramoyl-L-alanyl-D-glutamyl-meso-2,6-diaminopimeloyl-D-alanyl-D-alanine + UDP-N-acetyl-alpha-D-glucosamine <=> Undecaprenyl-diphospho-N-acetylmuramoyl-(N-acetylglucosamine)-L-alanyl-D-glutamyl-meso-2,6-diaminopimeloyl-D-alanyl-D-alanine + UDP (R05032, EC 2.4.1.227). Catalysed by UDP-N-acetylglucosamine--N-acetylmuramyl-(pentapeptide) pyrophosphoryl-undecaprenol N-acetylglucosamine transferase: murG (BVAF_143).
- O-Succinyl-L-homoserine <=> 2-Oxobutanoate. O-Succinyl-L-homoserine + H2O <=> 2-Oxobutanoate + Succinate + Ammonia (R00999, EC 2.5.1.48). Catalysed by cystathionine gamma-synthase: metB.
- O-Succinyl-L-homoserine <=> L-Homocysteine. O-Succinyl-L-homoserine + Hydrogen sulfide <=> L-Homocysteine + Succinate (R01288, EC 2.5.1.48). Catalysed by cystathionine gamma-synthase: metB.
- NAD+ <=> NADP+. ATP + NAD+ <=> ADP + NADP+ (R00104, EC 2.7.1.23). Catalysed by NAD+ kinase: ppnK (BVAF_547).
- dGDP <=> dGTP. dGTP + Pyruvate <=> dGDP + Phosphoenolpyruvate (R01858, EC 2.7.1.40). Catalysed by pyruvate kinase: pykA.
- dGDP <=> dGMP. ATP + dGMP <=> ADP + dGDP (R02090, EC 2.7.4.8). Catalysed by guanylate kinase: gmk.
- dCDP <=> dCMP. ATP + dCMP <=> ADP + dCDP (R01665, EC 2.7.4.25). Catalysed by CMP/dCMP kinase: cmk.
- Indole <=> L-Tryptophan. L-Serine + Indole <=> L-Tryptophan + H2O (R00674, EC 4.2.1.20). Catalysed by tryptophan synthase alpha chain: trpA; tryptophan synthase beta chain: trpB.
- Pyridoxal phosphate <=> Pyridoxamine phosphate. Pyridoxamine phosphate + H2O + Oxygen <=> Pyridoxal phosphate + Ammonia + Hydrogen peroxide (R00277, EC 1.4.3.5). Catalysed by pyridoxamine 5'-phosphate oxidase: pdxH.
- O-Phospho-L-serine <=> L-Cysteine. O-Phospho-L-serine + Hydrogen sulfide <=> L-Cysteine + Orthophosphate (R07274, EC 2.5.1.47). Catalysed by cysteine synthase: cysK.
- Thymidine <=> dTMP. ATP + Thymidine <=> ADP + dTMP (R01567, EC 2.7.1.21). Catalysed by thymidine kinase: tdk (BVAF_435).
- Biotin <=> Biotinyl-5'-AMP. ATP + Biotin <=> Diphosphate + Biotinyl-5'-AMP (R01074, EC 6.3.4.15). Catalysed by BirA family transcriptional regulator, biotin operon repressor / biotin---[acetyl-CoA-carboxylase] ligase: birA (BVAF_185).
- Biotinyl-5'-AMP <=> Holo-[carboxylase]. Biotinyl-5'-AMP + Apo-[carboxylase] <=> AMP + Holo-[carboxylase] (R05145, EC 6.3.4.15). Catalysed by BirA family transcriptional regulator, biotin operon repressor / biotin---[acetyl-CoA-carboxylase] ligase: birA.
- Urea <=> HCO3-. Urea + 2 H2O <=> HCO3- + 2 Ammonia (R13420, EC 3.5.1.5). Catalysed by urease subunit alpha: ureC (BVAF_524); urease subunit beta: ureB (BVAF_525); urease subunit gamma: ureA (BVAF_526).
- Tetrahydrobiopterin <=> 7,8-Dihydrobiopterin. Tetrahydrobiopterin + NADP+ <=> 7,8-Dihydrobiopterin + NADPH + H+ (R11765, EC 1.5.1.3). Catalysed by dihydrofolate reductase: folA.
- Reduced FMN <=> Prenylated FMNH2. Dimethylallyl phosphate + Reduced FMN <=> Prenylated FMNH2 + Orthophosphate (R11225, EC 2.5.1.129). Catalysed by flavin prenyltransferase: ubiX.
- D-Tagatose 6-phosphate <=> D-Tagatose 1,6-bisphosphate. D-Tagatose 6-phosphate + ATP <=> D-Tagatose 1,6-bisphosphate + ADP (R03236, EC 2.7.1.11). Catalysed by 6-phosphofructokinase 1: pfkA.
- D-Tagatose 6-phosphate <=> D-Tagatose 1,6-bisphosphate. CTP + D-Tagatose 6-phosphate <=> CDP + D-Tagatose 1,6-bisphosphate (R03237, EC 2.7.1.11). Catalysed by 6-phosphofructokinase 1: pfkA.
- D-Tagatose 6-phosphate <=> D-Tagatose 1,6-bisphosphate. UTP + D-Tagatose 6-phosphate <=> UDP + D-Tagatose 1,6-bisphosphate (R03238, EC 2.7.1.11). Catalysed by 6-phosphofructokinase 1: pfkA.
- D-Tagatose 6-phosphate <=> D-Tagatose 1,6-bisphosphate. ITP + D-Tagatose 6-phosphate <=> IDP + D-Tagatose 1,6-bisphosphate (R03239, EC 2.7.1.11). Catalysed by 6-phosphofructokinase 1: pfkA.
- myo-Inositol 4-phosphate <=> myo-Inositol. myo-Inositol 4-phosphate + H2O <=> myo-Inositol + Orthophosphate (R01186, EC 3.1.3.25). Catalysed by myo-inositol-1(or 4)-monophosphatase: suhB.
- 3'-Phosphoadenylyl sulfate <=> Adenylyl sulfate. 3'-Phosphoadenylyl sulfate + H2O <=> Adenylyl sulfate + Orthophosphate (R00508, EC 3.1.3.7). Catalysed by 3'(2'), 5'-bisphosphate nucleotidase: cysQ (BVAF_088).
- sn-Glycerol 3-phosphate <=> Glycerone phosphate. sn-Glycerol 3-phosphate + NAD+ <=> Glycerone phosphate + NADH + H+ (R00842, EC 1.1.1.94). Catalysed by glycerol-3-phosphate dehydrogenase (NAD(P)+): gpsA (BVAF_607).
- sn-Glycerol 3-phosphate <=> Glycerone phosphate. sn-Glycerol 3-phosphate + NADP+ <=> Glycerone phosphate + NADPH + H+ (R00844, EC 1.1.1.94). Catalysed by glycerol-3-phosphate dehydrogenase (NAD(P)+): gpsA.
- sn-Glycerol 3-phosphate <=> 1-Acyl-sn-glycerol 3-phosphate. Acyl phosphate + sn-Glycerol 3-phosphate <=> 1-Acyl-sn-glycerol 3-phosphate + Orthophosphate (R12241, EC 2.3.1.275). Catalysed by acyl phosphate:glycerol-3-phosphate acyltransferase: ygiH (BVAF_060).
- N-Acetyl-D-glucosamine 6-phosphate <=> D-Glucosamine 6-phosphate. N-Acetyl-D-glucosamine 6-phosphate + H2O <=> D-Glucosamine 6-phosphate + Acetate (R02059, EC 3.5.1.25). Catalysed by N-acetylglucosamine-6-phosphate deacetylase: nagA (BVAF_325).
- CDP-diacylglycerol <=> Phosphatidylglycerophosphate. CDP-diacylglycerol + sn-Glycerol 3-phosphate <=> CMP + Phosphatidylglycerophosphate (R01801, EC 2.7.8.5). Catalysed by CDP-diacylglycerol---glycerol-3-phosphate 3-phosphatidyltransferase: pgsA (BVAF_416).
- Phosphatidylglycerophosphate <=> Phosphatidylglycerol. Phosphatidylglycerophosphate + H2O <=> Phosphatidylglycerol + Orthophosphate (R02029, EC 3.1.3.27). Catalysed by phosphatidylglycerophosphatase A: pgpA (BVAF_238).
- Cardiolipin <=> Phosphatidylglycerol. 2 Phosphatidylglycerol <=> Cardiolipin + Glycerol (R07390, EC 2.7.8.-). Catalysed by cardiolipin synthase A/B: cls (BVAF_434).
- D-Glucose 6-phosphate <=> D-Fructose 6-phosphate (R00771, EC 5.3.1.9). Catalysed by glucose-6-phosphate isomerase: pgi.
- Cys-Gly <=> Glycine + L-Cysteine. Cys-Gly + H2O <=> L-Cysteine + Glycine (R00899, EC 3.4.11.1). Catalysed by leucyl aminopeptidase: pepA (BVAF_034).
- R-S-Cysteinylglycine <=> S-Substituted L-cysteine. R-S-Cysteinylglycine + H2O <=> S-Substituted L-cysteine + Glycine (R04951, EC 3.4.11.1). Catalysed by leucyl aminopeptidase: pepA.
- Pyridoxal <=> Pyridoxal phosphate. Pyridoxal phosphate + H2O <=> Pyridoxal + Orthophosphate (R00173, EC 3.1.3.74). Catalysed by sugar-phosphatase / pyridoxal phosphatase: yigL.
- ITP <=> IDP. ATP + IDP <=> ADP + ITP (R00722, EC 2.7.4.6). Catalysed by nucleoside-diphosphate kinase: ndk.
- Acyl-[acyl-carrier protein] <=> trans-2,3-Dehydroacyl-[acyl-carrier protein]. Acyl-[acyl-carrier protein] + NADP+ <=> trans-2,3-Dehydroacyl-[acyl-carrier protein] + NADPH + H+ (R01404, EC 1.3.1.10). Catalysed by enoyl-[acyl-carrier protein] reductase I: fabI.
- Pyridoxal <=> Pyridoxamine. Pyridoxamine + H2O + Oxygen <=> Pyridoxal + Ammonia + Hydrogen peroxide (R01710, EC 1.4.3.5). Catalysed by pyridoxamine 5'-phosphate oxidase: pdxH.
- Pyridoxal <=> Pyridoxine. Pyridoxine + Oxygen <=> Pyridoxal + Hydrogen peroxide (R01711, EC 1.4.3.5). Catalysed by pyridoxamine 5'-phosphate oxidase: pdxH.
- (R)-S-Lactoylglutathione <=> (R)-Lactate. (R)-S-Lactoylglutathione + H2O <=> Glutathione + (R)-Lactate (R01736, EC 3.1.2.6). Catalysed by hydroxyacylglutathione hydrolase: gloB (BVAF_224), ycbL (BVAF_424).
- O-Acetyl-L-homoserine <=> L-Homoserine. Acetyl-CoA + L-Homoserine <=> CoA + O-Acetyl-L-homoserine (R01776, EC 2.3.1.31). Catalysed by homoserine O-succinyltransferase/O-acetyltransferase: metA.
- O-Acetyl-L-homoserine <=> L-Homocysteine. O-Acetyl-L-homoserine + Thiosulfate + Thioredoxin + H+ <=> L-Homocysteine + Sulfite + Thioredoxin disulfide + Acetate (R02026). Catalysed by cystathionine gamma-synthase: metB.
- Deoxyuridine <=> dUMP. ATP + Deoxyuridine <=> ADP + dUMP (R02099, EC 2.7.1.21). Catalysed by thymidine kinase: tdk.
- beta-D-Fructose 6-phosphate <=> alpha-D-Glucose 6-phosphate. alpha-D-Glucose 6-phosphate <=> beta-D-Fructose 6-phosphate (R02740, EC 5.3.1.9). Catalysed by glucose-6-phosphate isomerase: pgi.
- 3-Oxoacyl-[acyl-carrier protein] <=> (3R)-3-Hydroxyacyl-[acyl-carrier protein]. (3R)-3-Hydroxyacyl-[acyl-carrier protein] + NADP+ <=> 3-Oxoacyl-[acyl-carrier protein] + NADPH + H+ (R02767, EC 1.1.1.100). Catalysed by 3-oxoacyl-[acyl-carrier protein] reductase: fabG.
- (3R)-3-Hydroxyacyl-[acyl-carrier protein] <=> trans-2,3-Dehydroacyl-[acyl-carrier protein]. (3R)-3-Hydroxyacyl-[acyl-carrier protein] <=> trans-2,3-Dehydroacyl-[acyl-carrier protein] + H2O (R10208, EC 4.2.1.59). Catalysed by 3-hydroxyacyl-[acyl-carrier protein] dehydratase / trans-2-decenoyl-[acyl-carrier protein] isomerase: fabA; 3-hydroxyacyl-[acyl-carrier-protein] dehydratase: fabZ.
- UDP-N-acetylmuramoyl-L-alanine <=> UDP-N-acetylmuramoyl-L-alanyl-D-glutamate. ATP + UDP-N-acetylmuramoyl-L-alanine + D-Glutamate <=> ADP + Orthophosphate + UDP-N-acetylmuramoyl-L-alanyl-D-glutamate (R02783, EC 6.3.2.9). Catalysed by UDP-N-acetylmuramoylalanine--D-glutamate ligase: murD (BVAF_141).
- UDP-N-acetylmuramoyl-L-alanyl-gamma-D-glutamyl-L-lysine <=> UDPMurNAc(oyl-L-Ala-D-gamma-Glu-L-Lys-D-Ala-D-Ala). ATP + UDP-N-acetylmuramoyl-L-alanyl-gamma-D-glutamyl-L-lysine + D-Alanyl-D-alanine <=> ADP + Orthophosphate + UDPMurNAc(oyl-L-Ala-D-gamma-Glu-L-Lys-D-Ala-D-Ala) (R04573, EC 6.3.2.10). Catalysed by UDP-N-acetylmuramoyl-tripeptide--D-alanyl-D-alanine ligase: murF.
- UDPMurNAc(oyl-L-Ala-D-gamma-Glu-L-Lys-D-Ala-D-Ala) <=> MurAc(oyl-L-Ala-D-gamma-Glu-L-Lys-D-Ala-D-Ala)-diphospho-undecaprenol. UDPMurNAc(oyl-L-Ala-D-gamma-Glu-L-Lys-D-Ala-D-Ala) + di-trans,poly-cis-Undecaprenyl phosphate <=> UMP + MurAc(oyl-L-Ala-D-gamma-Glu-L-Lys-D-Ala-D-Ala)-diphospho-undecaprenol (R05629, EC 2.7.8.13). Catalysed by phospho-N-acetylmuramoyl-pentapeptide-transferase: mraY.
- MurAc(oyl-L-Ala-D-gamma-Glu-L-Lys-D-Ala-D-Ala)-diphospho-undecaprenol <=> Undecaprenyl-diphospho-N-acetylmuramoyl-(N-acetylglucosamine)-L-alanyl-gamma-D-glutamyl-L-lysyl-D-alanyl-D-alanine. MurAc(oyl-L-Ala-D-gamma-Glu-L-Lys-D-Ala-D-Ala)-diphospho-undecaprenol + UDP-N-acetyl-alpha-D-glucosamine <=> Undecaprenyl-diphospho-N-acetylmuramoyl-(N-acetylglucosamine)-L-alanyl-gamma-D-glutamyl-L-lysyl-D-alanyl-D-alanine + UDP (R05662, EC 2.4.1.227). Catalysed by UDP-N-acetylglucosamine--N-acetylmuramyl-(pentapeptide) pyrophosphoryl-undecaprenol N-acetylglucosamine transferase: murG.
- UDP-N-acetylmuramoyl-L-alanine <=> UDP-N-acetylmuramate. ATP + UDP-N-acetylmuramate + L-Alanine <=> ADP + Orthophosphate + UDP-N-acetylmuramoyl-L-alanine (R03193, EC 6.3.2.8). Catalysed by UDP-N-acetylmuramate--alanine ligase: murC (BVAF_144).
- O-Acetyl-L-homoserine <=> L-Cystathionine. O-Acetyl-L-homoserine + L-Cysteine <=> L-Cystathionine + Acetate (R03217, EC 2.5.1.48). Catalysed by cystathionine gamma-synthase: metB.
- Carbamate <=> Carbamoyl phosphate. ATP + Carbamate <=> ADP + Carbamoyl phosphate (R01395, EC 6.3.5.5). Catalysed by carbamoyl-phosphate synthase large subunit: carB; carbamoyl-phosphate synthase small subunit: carA.
- L-Selenocysteine <=> L-Alanine + Hydrogen selenide. L-Selenocysteine + Reduced acceptor <=> Hydrogen selenide + L-Alanine + Acceptor (R03599, EC 4.4.1.16). Catalysed by cysteine desulfurase / selenocysteine lyase: sufS (BVAF_365).
- Glutaminyl-tRNA <=> L-Glutamine. ATP + L-Glutamine + tRNA(Gln) <=> AMP + Diphosphate + Glutaminyl-tRNA (R03652, EC 6.1.1.18). Catalysed by glutaminyl-tRNA synthetase: glnS (BVAF_327).
- L-Selenocysteine <=> L-Selenocystathionine. O-Phosphorylhomoserine + L-Selenocysteine <=> L-Selenocystathionine + Orthophosphate (R04944, EC 2.5.1.48). Catalysed by cystathionine gamma-synthase: metB.
- L-Selenocystathionine <=> Selenohomocysteine. L-Selenocystathionine + H2O <=> Selenohomocysteine + Ammonia + Pyruvate (R04941, EC 4.4.1.13). Catalysed by cysteine-S-conjugate beta-lyase: metC.
- Selenohomocysteine <=> L-Selenomethionine. Selenohomocysteine + 5-Methyltetrahydropteroyltri-L-glutamate <=> L-Selenomethionine + Tetrahydropteroyltri-L-glutamate (R09365, EC 2.1.1.14). Catalysed by 5-methyltetrahydropteroyltriglutamate--homocysteine methyltransferase: metE.
- L-Selenomethionine <=> Selenomethionyl-tRNA(Met). ATP + L-Selenomethionine + tRNA(Met) <=> AMP + Diphosphate + Selenomethionyl-tRNA(Met) (R04773, EC 6.1.1.10). Catalysed by methionyl-tRNA synthetase: metG (BVAF_472).
- L-Selenocysteine <=> L-Selenocystathionine. O-Succinyl-L-homoserine + L-Selenocysteine <=> L-Selenocystathionine + Succinate (R04946, EC 2.5.1.48). Catalysed by cystathionine gamma-synthase: metB.
- (R)-Lipoate <=> Lipoyl-AMP. ATP + (R)-Lipoate <=> Diphosphate + Lipoyl-AMP (R07770, EC 6.3.1.20). Catalysed by lipoate---protein ligase: lplA.
- (S)-2-Aminobutanoate <=> 2-Oxobutanoate. (S)-2-Aminobutanoate + 2-Oxoglutarate <=> 2-Oxobutanoate + L-Glutamate (R10991, EC 2.6.1.42). Catalysed by branched-chain amino acid aminotransferase: ilvE.
- (R)-Lipoate <=> Enzyme N6-(lipoyl)lysine. ATP + (R)-Lipoate + [Lipoyl-carrier protein]-L-lysine <=> Protein N6-(lipoyl)lysine + AMP + Diphosphate (R11143, EC 6.3.1.20). Catalysed by lipoate---protein ligase: lplA.
- Acyl-[acyl-carrier protein] <=> Acyl phosphate. Acyl-[acyl-carrier protein] + Orthophosphate <=> Acyl phosphate + Acyl-carrier protein (R12240, EC 2.3.1.274). Catalysed by phosphate acyltransferase: plsX (BVAF_410).
- (R)-Lipoate <=> Lipoylprotein. ATP + (R)-Lipoate + Glycine cleavage system H <=> Lipoylprotein + AMP + Diphosphate (R12433, EC 6.3.1.20). Catalysed by lipoate---protein ligase: lplA.
- Dihydrolipoate <=> Dihydrolipoyl-AMP. ATP + Dihydrolipoate <=> Dihydrolipoyl-AMP + Diphosphate (R12434). Catalysed by lipoate---protein ligase: lplA.
- Acyl-[acyl-carrier protein] + Malonyl-[acyl-carrier protein] <=> 3-Oxoacyl-[acyl-carrier protein] + CO2 + Acyl-carrier protein (R02768, EC 2.3.1.41). Catalysed by 3-oxoacyl-[acyl-carrier-protein] synthase I: fabB.

Other genes on the map:
- atpB (BVAF_002): ATP synthase subunit a [K02108]
- atpF (BVAF_004): ATP synthase subunit b [K02109]
- atpE (BVAF_003): ATP synthase subunit c [K02110]
- atpA (BVAF_006): ATP synthase subunit alpha [K02111; EC 7.1.2.2, 7.2.2.1]
- atpD (BVAF_008): ATP synthase subunit beta [K02112; EC 7.1.2.2, 7.2.2.1]
- atpH (BVAF_005): ATP synthase subunit delta [K02113]
- atpC (BVAF_009): ATP synthase epsilon chain [K02114]
- atpG (BVAF_007): ATP synthase gamma chain [K02115]
- cyoC (BVAF_244): cytochrome o ubiquinol oxidase, subunit III [K02299]
- cyoD (BVAF_243): cytochrome o ubiquinol oxidase, subunit IV [K02300]
- nagB (BVAF_326): glucosamine-6-phosphate deaminase [K02564; EC 3.5.99.6]
- rfaC (BVAF_611): lipopolysaccharide heptosyltransferase I [K02841; EC 2.4.99.23]
- ftsI (BVAF_137): peptidoglycan synthase [K03587; EC 3.4.16.4]
- mrcB (BVAF_155): penicillin-binding protein 1B [K05365; EC 2.4.99.28, 3.4.16.4]
- mrdA (BVAF_312): penicillin-binding protein 2 [K05515; EC 3.4.16.4]

Modules complete in this genome:
- Valine/isoleucine biosynthesis, pyruvate => valine / 2-oxobutanoate => isoleucine (M00019)
- Cysteine biosynthesis, serine => cysteine (M00021)
- Shikimate pathway, phosphoenolpyruvate + erythrose-4P => chorismate (M00022)
- Tryptophan biosynthesis, chorismate => tryptophan (M00023)
- Riboflavin biosynthesis, plants and bacteria, GTP => riboflavin/FMN/FAD (M00125)
- Histidine biosynthesis, PRPP => histidine (M00026)
- Adenine ribonucleotide biosynthesis, IMP => ADP,ATP (M00049)
- Guanine ribonucleotide biosynthesis, IMP => GDP,GTP (M00050)
- Pyrimidine ribonucleotide biosynthesis, UMP => UDP/UTP,CDP/CTP (M00052)
- Deoxyribonucleotide biosynthesis, ADP/GDP/CDP/UDP => dATP/dGTP/dCTP/dUTP (M00053)
- ADP-LDmanHep biosynthesis, sedoheptulose-7P => ADP-LDmanHep (M00064)
- NADH:quinone oxidoreductase, prokaryotes (M00144)
- Succinate dehydrogenase, prokaryotes (M00149)
- Citrate cycle, second carbon oxidation, 2-oxoglutarate => oxaloacetate (M00011)
- Glycolysis, core module involving three-carbon compounds (M00002)
- Pentose phosphate pathway (Pentose phosphate cycle) (M00004)
- PRPP biosynthesis, ribose-5P => PRPP (M00005)
- Pentose phosphate pathway, oxidative phase, glucose-6P => ribulose-5P (M00006)
- Pentose phosphate pathway, non-oxidative phase, fructose-6P => ribose-5P (M00007)
- Methionine biosynthesis, aspartate => homoserine => methionine (M00017)
- Threonine biosynthesis, aspartate => homoserine => threonine (M00018)
- Assimilatory sulfate reduction, sulfate => H2S (M00176)
- Cytochrome o ubiquinol oxidase (M00417)
- Isoleucine biosynthesis, threonine => 2-oxobutanoate => isoleucine (M00570)
- F-type ATPase, prokaryotes and chloroplasts (M00157)
- Leucine biosynthesis, 2-oxoisovalerate => 2-oxoisocaproate (M00432)
- Fatty acid biosynthesis, initiation (M00082)
- Fatty acid biosynthesis, elongation (M00083)
- Pyruvate oxidation, pyruvate => acetyl-CoA (M00307)
- Phosphatidylethanolamine (PE) biosynthesis, PA => PS => PE (M00093)

Related pathways:
- Glycolysis / Gluconeogenesis; Citrate cycle (TCA cycle); Pentose phosphate pathway; Fructose and mannose metabolism; Fatty acid biosynthesis; Ubiquinone and other terpenoid-quinone biosynthesis; Oxidative phosphorylation; Arginine biosynthesis; Purine metabolism; Pyrimidine metabolism; Alanine, aspartate and glutamate metabolism; Glycine, serine and threonine metabolism; Monobactam biosynthesis; Cysteine and methionine metabolism; Valine, leucine and isoleucine degradation; Valine, leucine and isoleucine biosynthesis; Lysine biosynthesis; Lysine degradation; Arginine and proline metabolism; Histidine metabolism; Tyrosine metabolism; Phenylalanine metabolism; Phenylalanine, tyrosine and tryptophan biosynthesis; Novobiocin biosynthesis; Selenocompound metabolism; D-Amino acid metabolism; Glutathione metabolism; Amino sugar and nucleotide sugar metabolism; Lipopolysaccharide biosynthesis; Exopolysaccharide biosynthesis; Peptidoglycan biosynthesis; Glycerolipid metabolism; Inositol phosphate metabolism; Glycerophospholipid metabolism; Pyruvate metabolism; Glyoxylate and dicarboxylate metabolism; Propanoate metabolism; Butanoate metabolism; C5-Branched dibasic acid metabolism; One carbon pool by folate; Methane metabolism; Carbon fixation by Calvin cycle; Other carbon fixation pathways; Thiamine metabolism; Riboflavin metabolism; Vitamin B6 metabolism; Pantothenate and CoA biosynthesis; Biotin metabolism; Lipoic acid metabolism; Folate biosynthesis; Porphyrin metabolism; Terpenoid backbone biosynthesis; Sulfur metabolism; Biosynthesis of various plant secondary metabolites
